Reactions with no subsystem in an organism or community that the file does not name (part 4 of 4)
Subsystem of Model Exported from COBRA Toolbox (emilpaulitz/PCM), a genome-scale metabolic model of an organism or community that the file does not name. It holds 672 reactions and 116 genes.

reaction | equation | compartment | EC | gene rule | PMID
Ca_ec | CAII [light_Extracellular] + H+ [light_Extracellular] => CAII [light_Cytoplasm] + H+ [light_Cytoplasm] | several | - | - | -
CA2 rev vc | CAII [light_Cytoplasm] + 3 H+ [light_Vacuole] => 3 H+ [light_Cytoplasm] + CAII [light_Vacuole] | several | - | - | -
Ca_biomass | CAII [light_Vacuole] => Ca [light_Biomass] | several | - | - | -
SO4_ec | 3 H+ [dark_Extracellular] + Sulfate [dark_Extracellular] => 3 H+ [dark_Cytoplasm] + Sulfate [dark_Cytoplasm] | several | - | - | -
SUCCINYL-COA-HYDROLASE-RXN:Succinyl-CoA hydrolase | H2O + SUC-COA => H+ + CO-A + Succinate | dark_Mitochondrion | 3.1.2.3 | COBRAProtein683 or COBRAProtein684 or COBRAProtein685 or COBRAProtein686 | -
SUCCINYL-COA-HYDROLASE-RXN:Succinyl-CoA hydrolase | H2O + SUC-COA => H+ + CO-A + Succinate | light_Mitochondrion | 3.1.2.3 | COBRAProtein683 or COBRAProtein684 or COBRAProtein685 or COBRAProtein686 | -
VAL_pc | L-Valine [light_Plastid] <=> L-Valine [light_Cytoplasm] | several | - | - | -
VAL PROTON vc | L-Valine [light_Cytoplasm] + H+ [light_Vacuole] => H+ [light_Cytoplasm] + L-Valine [light_Vacuole] | several | - | - | -
VAL PROTON rev vc | L-Valine [light_Vacuole] + H+ [light_Vacuole] => H+ [light_Cytoplasm] + L-Valine [light_Cytoplasm] | several | - | - | -
VAL_v_dielTransfer | L-Valine [light_Vacuole] => L-Valine [dark_Vacuole] | several | - | - | -
VAL PROTON rev vc | H+ [dark_Vacuole] + L-Valine [dark_Vacuole] => H+ [dark_Cytoplasm] + L-Valine [dark_Cytoplasm] | several | - | - | -
VAL_pc | L-Valine [dark_Plastid] <=> L-Valine [dark_Cytoplasm] | several | - | - | -
VAL PROTON vc | L-Valine [dark_Cytoplasm] + H+ [dark_Vacuole] => H+ [dark_Cytoplasm] + L-Valine [dark_Vacuole] | several | - | - | -
MALATE DEHYDROGENASE NADPs RXN p | H+ + OXALACETIC_ACID + NADPH => NADP + L-Malate | light_Plastid | - | - | -
MALATE DEHYDROGENASE NADPs RXN p | H+ + OXALACETIC_ACID + NADPH => NADP + L-Malate | dark_Plastid | - | - | -
NH3_mc | NH3 [dark_Mitochondrion] <=> NH3 [dark_Cytoplasm] | several | - | - | -
NH3_mc | NH3 [light_Mitochondrion] <=> NH3 [light_Cytoplasm] | several | - | - | -
FORMATE_mc | Formate [dark_Mitochondrion] <=> Formate [dark_Cytoplasm] | several | - | - | -
FORMATE_pc | Formate [dark_Plastid] <=> Formate [dark_Cytoplasm] | several | - | - | -
FORMATE_mc | Formate [light_Mitochondrion] <=> Formate [light_Cytoplasm] | several | - | - | -
FORMATE_pc | Formate [light_Plastid] <=> Formate [light_Cytoplasm] | several | - | - | -
RXN-9662:Enoyl-[acyl-carrier protein] reductase (NADPH, B-specific) | Tetradec 2 enoyl ACPs + H+ + NADH => NAD + Myristoyl_ACPs | light_Plastid | - | - | -
RXN-9654:3-oxoacyl-[acyl-carrier protein] synthase | H+ + MALONYL-COA + Myristoyl_ACPs => 3 oxo palmitoyl ACPs + CARBON-DIOXIDE + CO-A | light_Plastid | - | - | -
RXN-9540:3-oxoacyl-[acyl-carrier protein] reductase | H+ + 3 oxo palmitoyl ACPs + NADPH => R 3 Hydroxypalmitoyl ACPs + NADP | light_Plastid | - | - | -
RXN-9539:3-oxoacyl-[acyl-carrier protein] synthase | H+ + Myristoyl_ACPs + MALONYL_ACP => ACP + 3 oxo palmitoyl ACPs + CARBON-DIOXIDE | light_Plastid | - | - | -
RXN-9662:Enoyl-[acyl-carrier protein] reductase (NADPH, B-specific) | Tetradec 2 enoyl ACPs + H+ + NADH => NAD + Myristoyl_ACPs | dark_Plastid | - | - | -
RXN-9654:3-oxoacyl-[acyl-carrier protein] synthase | H+ + MALONYL-COA + Myristoyl_ACPs => 3 oxo palmitoyl ACPs + CARBON-DIOXIDE + CO-A | dark_Plastid | - | - | -
RXN-9540:3-oxoacyl-[acyl-carrier protein] reductase | H+ + 3 oxo palmitoyl ACPs + NADPH => R 3 Hydroxypalmitoyl ACPs + NADP | dark_Plastid | - | - | -
RXN-9539:3-oxoacyl-[acyl-carrier protein] synthase | H+ + Myristoyl_ACPs + MALONYL_ACP => ACP + 3 oxo palmitoyl ACPs + CARBON-DIOXIDE | dark_Plastid | - | - | -
Glycolate_xc | Glycolate [dark_Peroxisome] <=> Glycolate [dark_Cytoplasm] | several | - | - | -
GLYCERATE GLYCOLLATE pc | 2 Glycolate [dark_Plastid] + Glycerate [dark_Cytoplasm] <=> Glycerate [dark_Plastid] + 2 Glycolate [dark_Cytoplasm] | several | - | - | -
Glycolate_xc | Glycolate [light_Peroxisome] <=> Glycolate [light_Cytoplasm] | several | - | - | -
GLYCERATE GLYCOLLATE pc | 2 Glycolate [light_Plastid] + Glycerate [light_Cytoplasm] <=> Glycerate [light_Plastid] + 2 Glycolate [light_Cytoplasm] | several | - | - | -
ACETALD_mc | Acetaldehyde [light_Mitochondrion] <=> Acetaldehyde [light_Cytoplasm] | several | - | - | -
ACETALD_mc | Acetaldehyde [dark_Mitochondrion] <=> Acetaldehyde [dark_Cytoplasm] | several | - | - | -
Mehler Reaction p | OXYGEN-MOLECULE + Reduced_ferredoxins => SUPER-OXIDE + Oxidized_ferredoxins | dark_Plastid | - | - | -
Mehler Reaction p | OXYGEN-MOLECULE + Reduced_ferredoxins => SUPER-OXIDE + Oxidized_ferredoxins | light_Plastid | - | - | -
RXN0-5330:NADH dehydrogenase (ubiquinone) | H+ [dark_Cytoplasm] + NADH [dark_Cytoplasm] + UBIQUINONE [dark_Mitochondrion innermembrane interacting with inter membrane space] => UBIQUINOL [dark_Mitochondrion innermembrane interacting with inter membrane space] + NAD [dark_Cytoplasm] | several | - | COBRAProtein169 or COBRAProtein163 or COBRAProtein160 or COBRAProtein156 or COBRAProtein162 or COBRAProtein165 or COBRAProtein161 or COBRAProtein170 or COBRAProtein158 or COBRAProtein164 or COBRAProtein168 or COBRAProtein152 or COBRAProtein167 or COBRAProtein171 or COBRAProtein155 or COBRAProtein159 or COBRAProtein154 or COBRAProtein153 or COBRAProtein157 or COBRAProtein166 | -
RXN0-5330:NADH dehydrogenase (ubiquinone) | H+ [light_Cytoplasm] + NADH [light_Cytoplasm] + UBIQUINONE [light_Mitochondrion innermembrane interacting with inter membrane space] => UBIQUINOL [light_Mitochondrion innermembrane interacting with inter membrane space] + NAD [light_Cytoplasm] | several | - | COBRAProtein169 or COBRAProtein163 or COBRAProtein160 or COBRAProtein156 or COBRAProtein162 or COBRAProtein165 or COBRAProtein161 or COBRAProtein170 or COBRAProtein158 or COBRAProtein164 or COBRAProtein168 or COBRAProtein152 or COBRAProtein167 or COBRAProtein171 or COBRAProtein155 or COBRAProtein159 or COBRAProtein154 or COBRAProtein153 or COBRAProtein157 or COBRAProtein166 | -
LEU_pc | L-Leucine [dark_Plastid] <=> L-Leucine [dark_Cytoplasm] | several | - | - | -
LEU PROTON vc | L-Leucine [dark_Cytoplasm] + H+ [dark_Vacuole] => H+ [dark_Cytoplasm] + L-Leucine [dark_Vacuole] | several | - | - | -
LEU PROTON rev vc | L-Leucine [dark_Vacuole] + H+ [dark_Vacuole] => L-Leucine [dark_Cytoplasm] + H+ [dark_Cytoplasm] | several | - | - | -
LEU_pc | L-Leucine [light_Plastid] <=> L-Leucine [light_Cytoplasm] | several | - | - | -
LEU PROTON vc | L-Leucine [light_Cytoplasm] + H+ [light_Vacuole] => H+ [light_Cytoplasm] + L-Leucine [light_Vacuole] | several | - | - | -
LEU PROTON rev vc | L-Leucine [light_Vacuole] + H+ [light_Vacuole] => L-Leucine [light_Cytoplasm] + H+ [light_Cytoplasm] | several | - | - | -
LEU_v_dielTransfer | L-Leucine [light_Vacuole] => L-Leucine [dark_Vacuole] | several | - | - | -
10 FORMYL THF pc | 10-FORMYL-THF [dark_Plastid] <=> 10-FORMYL-THF [dark_Cytoplasm] | several | - | - | -
10 FORMYL THF pc | 10-FORMYL-THF [light_Plastid] <=> 10-FORMYL-THF [light_Cytoplasm] | several | - | - | -
HOMO CYS pc | HOMO-CYS [dark_Plastid] <=> HOMO-CYS [dark_Cytoplasm] | several | - | - | -
HOMO CYS pc | HOMO-CYS [light_Plastid] <=> HOMO-CYS [light_Cytoplasm] | several | - | - | -
WATER_vc | H2O [light_Vacuole] <=> H2O [light_Cytoplasm] | several | - | - | -
Photon_ep | Photon [dark_Extracellular] => Photon [dark_Plastid] | several | - | - | -
Photon_ep | Photon [light_Extracellular] => Photon [light_Plastid] | several | - | - | -
WATER_vc | H2O [dark_Vacuole] <=> H2O [dark_Cytoplasm] | several | - | - | -
H_pc | H+ [light_Plastid] <=> H+ [light_Cytoplasm] | several | - | - | -
H_pc | H+ [dark_Plastid] <=> H+ [dark_Cytoplasm] | several | - | - | -
RXN-8001:NIL | 2 NAD + H2O + L-Histidinol => 3 H+ + 2 NADH + L-Histidine | dark_Plastid | 1.1.1.23 | COBRAProtein124 | -
RXN-8001:NIL | 2 NAD + H2O + L-Histidinol => 3 H+ + 2 NADH + L-Histidine | light_Plastid | 1.1.1.23 | COBRAProtein124 | -
Sucrose_ec | H+ [light_Extracellular] + Sucrose [light_Extracellular] => H+ [light_Cytoplasm] + Sucrose [light_Cytoplasm] | several | - | - | -
sSUCROSE_biomass | Sucrose [light_Cytoplasm] => sSUCROSE [light_Biomass] | several | - | - | -
SUCROSE PROTON vc | Sucrose [light_Cytoplasm] + H+ [light_Vacuole] => Sucrose [light_Vacuole] + H+ [light_Cytoplasm] | several | - | - | -
SUCROSE PROTON rev vc | Sucrose [light_Vacuole] + H+ [light_Vacuole] => H+ [light_Cytoplasm] + Sucrose [light_Cytoplasm] | several | - | - | -
RXN-1781 | Sucrose => FRUCTAN + beta-D-Glucose | light_Vacuole | - | - | -
FRUCTAN_v_dielTransfer | FRUCTAN [light_Vacuole] => FRUCTAN [dark_Vacuole] | several | - | - | -
SUCROSE_v_dielTransfer | Sucrose [light_Vacuole] <=> Sucrose [dark_Vacuole] | several | - | - | -
SUCROSE PROTON rev vc | Sucrose [dark_Vacuole] + H+ [dark_Vacuole] => H+ [dark_Cytoplasm] + Sucrose [dark_Cytoplasm] | several | - | - | -
sSUCROSE_biomass | Sucrose [dark_Cytoplasm] => sSUCROSE [dark_Biomass] | several | - | - | -
SUCROSE PROTON vc | H+ [dark_Vacuole] + Sucrose [dark_Cytoplasm] => Sucrose [dark_Vacuole] + H+ [dark_Cytoplasm] | several | - | - | -
RXN-1781 | Sucrose => FRUCTAN + beta-D-Glucose | dark_Vacuole | - | - | -
Sucrose_ec | H+ [dark_Extracellular] + Sucrose [dark_Extracellular] => H+ [dark_Cytoplasm] + Sucrose [dark_Cytoplasm] | several | - | - | -
TYR_pc | L-Tyrosine [light_Plastid] <=> L-Tyrosine [light_Cytoplasm] | several | - | - | -
TYR PROTON vc | H+ [light_Vacuole] + L-Tyrosine [light_Cytoplasm] => H+ [light_Cytoplasm] + L-Tyrosine [light_Vacuole] | several | - | - | -
TYR PROTON rev vc | L-Tyrosine [light_Vacuole] + H+ [light_Vacuole] => H+ [light_Cytoplasm] + L-Tyrosine [light_Cytoplasm] | several | - | - | -
TYR_v_dielTransfer | L-Tyrosine [light_Vacuole] => L-Tyrosine [dark_Vacuole] | several | - | - | -
TYR PROTON rev vc | L-Tyrosine [dark_Vacuole] + H+ [dark_Vacuole] => H+ [dark_Cytoplasm] + L-Tyrosine [dark_Cytoplasm] | several | - | - | -
TYR PROTON vc | H+ [dark_Vacuole] + L-Tyrosine [dark_Cytoplasm] => H+ [dark_Cytoplasm] + L-Tyrosine [dark_Vacuole] | several | - | - | -
TYR_pc | L-Tyrosine [dark_Plastid] <=> L-Tyrosine [dark_Cytoplasm] | several | - | - | -
RXN-9659:Enoyl-[acyl-carrier protein] reductase (NADPH, B-specific) | H+ + 2 Octenoyl ACPs + NADH => NAD + Octanoyl_ACPs | dark_Plastid | - | - | -
RXN-9651:3-oxoacyl-[acyl-carrier protein] synthase | H+ + MALONYL-COA + Octanoyl_ACPs => CARBON-DIOXIDE + CO-A + 3 oxo decanoyl ACPs | dark_Plastid | - | - | -
RXN-9528:3-oxoacyl-[acyl-carrier protein] reductase | H+ + NADPH + 3 oxo decanoyl ACPs => NADP + Beta hydroxydecanoyl ACPs | dark_Plastid | - | - | -
RXN-9527:3-oxoacyl-[acyl-carrier protein] synthase | H+ + MALONYL_ACP + Octanoyl_ACPs => ACP + CARBON-DIOXIDE + 3 oxo decanoyl ACPs | dark_Plastid | - | - | -
PALMITATE_pc | Palmitate [dark_Plastid] <=> Palmitate [dark_Cytoplasm] | several | - | - | -
Starch_biomass | STARCH [light_Plastid] => Starch [light_Biomass] | several | - | - | -
RXN-9659:Enoyl-[acyl-carrier protein] reductase (NADPH, B-specific) | H+ + 2 Octenoyl ACPs + NADH => NAD + Octanoyl_ACPs | light_Plastid | - | - | -
RXN-9651:3-oxoacyl-[acyl-carrier protein] synthase | H+ + MALONYL-COA + Octanoyl_ACPs => CARBON-DIOXIDE + CO-A + 3 oxo decanoyl ACPs | light_Plastid | - | - | -
RXN-9528:3-oxoacyl-[acyl-carrier protein] reductase | H+ + NADPH + 3 oxo decanoyl ACPs => NADP + Beta hydroxydecanoyl ACPs | light_Plastid | - | - | -
RXN-9527:3-oxoacyl-[acyl-carrier protein] synthase | H+ + MALONYL_ACP + Octanoyl_ACPs => ACP + CARBON-DIOXIDE + 3 oxo decanoyl ACPs | light_Plastid | - | - | -
PALMITATE_pc | Palmitate [light_Plastid] <=> Palmitate [light_Cytoplasm] | several | - | - | -
Glycerol_biomass | GLYCEROL-3P [dark_Cytoplasm] => Glycerol [dark_Biomass] | several | - | - | -
Glycerol_biomass | GLYCEROL-3P [light_Cytoplasm] => Glycerol [light_Biomass] | several | - | - | -
RXN 14351 pc | MALTOSE [light_Plastid] => MALTOSE [light_Cytoplasm] | several | - | - | -
RXN 14351 pc | MALTOSE [dark_Plastid] => MALTOSE [dark_Cytoplasm] | several | - | - | -
Pi_ec | 3 H+ [light_Extracellular] + Pi [light_Extracellular] => 4.7 H+ [light_Cytoplasm] + 0.7 Pi [light_Cytoplasm] + 0.3 aPi [light_Cytoplasm] | several | - | - | -
Pi_ec | 3 H+ [dark_Extracellular] + Pi [dark_Extracellular] => 4.7 H+ [dark_Cytoplasm] + 0.7 Pi [dark_Cytoplasm] + 0.3 aPi [dark_Cytoplasm] | several | - | - | -
H2O_mc | H2O [light_Mitochondrion] <=> H2O [light_Cytoplasm] | several | - | - | -
H2O_mc | H2O [dark_Mitochondrion] <=> H2O [dark_Cytoplasm] | several | - | - | -
RXN-9660:Enoyl-[acyl-carrier protein] reductase (NADPH, B-specific) | H+ + Trans D2 decenoyl ACPs + NADH => NAD + Decanoyl_ACPs | dark_Plastid | - | - | -
RXN-9531:3-oxoacyl-[acyl-carrier protein] synthase | Decanoyl_ACPs + H+ + MALONYL_ACP => ACP + CARBON-DIOXIDE + 3 oxo dodecanoyl ACPs | dark_Plastid | - | - | -
RXN-9532:3-oxoacyl-[acyl-carrier protein] reductase | H+ + NADPH + 3 oxo dodecanoyl ACPs => NADP + R 3 hydroxydodecanoyl ACPs | dark_Plastid | - | - | -
RXN-9652:3-oxoacyl-[acyl-carrier protein] synthase | Decanoyl_ACPs + H+ + MALONYL-COA => CARBON-DIOXIDE + 3 oxo dodecanoyl ACPs + CO-A | dark_Plastid | - | - | -
RXN-9660:Enoyl-[acyl-carrier protein] reductase (NADPH, B-specific) | H+ + Trans D2 decenoyl ACPs + NADH => NAD + Decanoyl_ACPs | light_Plastid | - | - | -
RXN-9531:3-oxoacyl-[acyl-carrier protein] synthase | Decanoyl_ACPs + H+ + MALONYL_ACP => ACP + CARBON-DIOXIDE + 3 oxo dodecanoyl ACPs | light_Plastid | - | - | -
RXN-9532:3-oxoacyl-[acyl-carrier protein] reductase | H+ + NADPH + 3 oxo dodecanoyl ACPs => NADP + R 3 hydroxydodecanoyl ACPs | light_Plastid | - | - | -
RXN-9652:3-oxoacyl-[acyl-carrier protein] synthase | Decanoyl_ACPs + H+ + MALONYL-COA => CARBON-DIOXIDE + 3 oxo dodecanoyl ACPs + CO-A | light_Plastid | - | - | -
SERINE-GLYOXYLATE-AMINOTRANSFERASE-RXN:Serine--glyoxylate aminotransferase | Glyoxalate + L-Serine => OH-PYR + Glycine | dark_Peroxisome | 2.6.1.45 | COBRAProtein460 | -
HYDROXYPYRUVATE REDUCTASE RXN NAD x | NADH + OH-PYR + H+ => NAD + Glycerate | dark_Peroxisome | - | - | -
Glycerate_xc | Glycerate [dark_Peroxisome] <=> Glycerate [dark_Cytoplasm] | several | - | - | -
SERINE-GLYOXYLATE-AMINOTRANSFERASE-RXN:Serine--glyoxylate aminotransferase | Glyoxalate + L-Serine => OH-PYR + Glycine | light_Peroxisome | 2.6.1.45 | COBRAProtein460 | -
HYDROXYPYRUVATE REDUCTASE RXN NAD x | NADH + OH-PYR + H+ => NAD + Glycerate | light_Peroxisome | - | - | -
Glycerate_xc | Glycerate [light_Peroxisome] <=> Glycerate [light_Cytoplasm] | several | - | - | -
Xylan_biomass | XYLAN [dark_Cytoplasm] => Xylan [dark_Biomass] | several | - | - | -
Xylan_biomass | XYLAN [light_Cytoplasm] => Xylan [light_Biomass] | several | - | - | -
MET_pc | L-Methionine [light_Plastid] <=> L-Methionine [light_Cytoplasm] | several | - | - | -
MET PROTON vc | H+ [light_Vacuole] + L-Methionine [light_Cytoplasm] => H+ [light_Cytoplasm] + L-Methionine [light_Vacuole] | several | - | - | -
MET PROTON rev vc | L-Methionine [light_Vacuole] + H+ [light_Vacuole] => H+ [light_Cytoplasm] + L-Methionine [light_Cytoplasm] | several | - | - | -
MET_v_dielTransfer | L-Methionine [light_Vacuole] => L-Methionine [dark_Vacuole] | several | - | - | -
MET PROTON rev vc | L-Methionine [dark_Vacuole] + H+ [dark_Vacuole] => H+ [dark_Cytoplasm] + L-Methionine [dark_Cytoplasm] | several | - | - | -
MET PROTON vc | H+ [dark_Vacuole] + L-Methionine [dark_Cytoplasm] => H+ [dark_Cytoplasm] + L-Methionine [dark_Vacuole] | several | - | - | -
MET_pc | L-Methionine [dark_Plastid] <=> L-Methionine [dark_Cytoplasm] | several | - | - | -
CELLULOSE-SYNTHASE-GDP-FORMING-RXN:Cellulose synthase (GDP-forming) | GDP-D-GLUCOSE => 0.5 GDP + 0.5 H+ + 0.5 aGDP + CELLULOSE | light_Cytoplasm | 2.4.1.29 | COBRAProtein955 or COBRAProtein946 or COBRAProtein949 or COBRAProtein948 or COBRAProtein953 or COBRAProtein950 or COBRAProtein952 or COBRAProtein947 or COBRAProtein954 or COBRAProtein957 or COBRAProtein951 or COBRAProtein956 or COBRAProtein945 | -
CELLULOSE-SYNTHASE-GDP-FORMING-RXN:Cellulose synthase (GDP-forming) | GDP-D-GLUCOSE => 0.5 GDP + 0.5 H+ + 0.5 aGDP + CELLULOSE | dark_Cytoplasm | 2.4.1.29 | COBRAProtein955 or COBRAProtein946 or COBRAProtein949 or COBRAProtein948 or COBRAProtein953 or COBRAProtein950 or COBRAProtein952 or COBRAProtein947 or COBRAProtein954 or COBRAProtein957 or COBRAProtein951 or COBRAProtein956 or COBRAProtein945 | -
TRP_pc | L-Tryptophan [light_Plastid] <=> L-Tryptophan [light_Cytoplasm] | several | - | - | -
TRP PROTON vc | L-Tryptophan [light_Cytoplasm] + H+ [light_Vacuole] => H+ [light_Cytoplasm] + L-Tryptophan [light_Vacuole] | several | - | - | -
TRP PROTON rev vc | L-Tryptophan [light_Vacuole] + H+ [light_Vacuole] => H+ [light_Cytoplasm] + L-Tryptophan [light_Cytoplasm] | several | - | - | -
TRP_v_dielTransfer | L-Tryptophan [light_Vacuole] => L-Tryptophan [dark_Vacuole] | several | - | - | -
TRP PROTON rev vc | L-Tryptophan [dark_Vacuole] + H+ [dark_Vacuole] => H+ [dark_Cytoplasm] + L-Tryptophan [dark_Cytoplasm] | several | - | - | -
TRP PROTON vc | L-Tryptophan [dark_Cytoplasm] + H+ [dark_Vacuole] => H+ [dark_Cytoplasm] + L-Tryptophan [dark_Vacuole] | several | - | - | -
TRP_pc | L-Tryptophan [dark_Plastid] <=> L-Tryptophan [dark_Cytoplasm] | several | - | - | -
Mg_ec | H+ [dark_Extracellular] + MGII [dark_Extracellular] => H+ [dark_Cytoplasm] + MGII [dark_Cytoplasm] | several | - | - | -
MG2 rev vc | 2 H+ [dark_Vacuole] + MGII [dark_Cytoplasm] => 2 H+ [dark_Cytoplasm] + MGII [dark_Vacuole] | several | - | - | -
Mg_biomass | MGII [dark_Vacuole] => Mg [dark_Biomass] | several | - | - | -
H_im | H+ [dark_Mitochondrial intermembrane space] => H+ [dark_Mitochondrion] | several | - | - | -
Mg_ec | H+ [light_Extracellular] + MGII [light_Extracellular] => H+ [light_Cytoplasm] + MGII [light_Cytoplasm] | several | - | - | -
MG2 rev vc | 2 H+ [light_Vacuole] + MGII [light_Cytoplasm] => 2 H+ [light_Cytoplasm] + MGII [light_Vacuole] | several | - | - | -
Mg_biomass | MGII [light_Vacuole] => Mg [light_Biomass] | several | - | - | -
H_im | H+ [light_Mitochondrial intermembrane space] => H+ [light_Mitochondrion] | several | - | - | -
K_ec | H+ [light_Extracellular] + KI [light_Extracellular] => H+ [light_Cytoplasm] + KI [light_Cytoplasm] | several | - | - | -
K rev vc | H+ [light_Vacuole] + KI [light_Cytoplasm] => H+ [light_Cytoplasm] + KI [light_Vacuole] | several | - | - | -
K_biomass | KI [light_Vacuole] => K [light_Biomass] | several | - | - | -
K_ec | H+ [dark_Extracellular] + KI [dark_Extracellular] => H+ [dark_Cytoplasm] + KI [dark_Cytoplasm] | several | - | - | -
K rev vc | H+ [dark_Vacuole] + KI [dark_Cytoplasm] => H+ [dark_Cytoplasm] + KI [dark_Vacuole] | several | - | - | -
K_biomass | KI [dark_Vacuole] => K [dark_Biomass] | several | - | - | -
MDA-FD-Ascorbate_p | H+ + CPD-318 + Reduced_ferredoxins => L-Ascorbate + Oxidized_ferredoxins | light_Plastid | - | - | -
L-ASCORBATE-PEROXIDASE-RXN:L-ascorbate peroxidase | L-Ascorbate + HYDROGEN-PEROXIDE => 2 H2O + L-DEHYDRO-ASCORBATE | light_Plastid | 1.11.1.11 | COBRAProtein680 or COBRAProtein678 or COBRAProtein677 or COBRAProtein681 or COBRAProtein673 or COBRAProtein676 or COBRAProtein674 or COBRAProtein679 or COBRAProtein675 or COBRAProtein682 | -
MDA-FD-Ascorbate_p | H+ + CPD-318 + Reduced_ferredoxins => L-Ascorbate + Oxidized_ferredoxins | dark_Plastid | - | - | -
L-ASCORBATE-PEROXIDASE-RXN:L-ascorbate peroxidase | L-Ascorbate + HYDROGEN-PEROXIDE => 2 H2O + L-DEHYDRO-ASCORBATE | dark_Plastid | 1.11.1.11 | COBRAProtein680 or COBRAProtein678 or COBRAProtein677 or COBRAProtein681 or COBRAProtein673 or COBRAProtein676 or COBRAProtein674 or COBRAProtein679 or COBRAProtein675 or COBRAProtein682 | -
5 METHYL THF pc | 5-METHYL-THF [light_Plastid] <=> 5-METHYL-THF [light_Cytoplasm] | several | - | - | -
5 METHYL THF pc | 5-METHYL-THF [dark_Plastid] <=> 5-METHYL-THF [dark_Cytoplasm] | several | - | - | -
RXN-9657:Enoyl-[acyl-carrier protein] reductase (NADH) | H+ + NADH + Crotonyl_ACPs => NAD + Butanoyl_ACPs | light_Plastid | - | - | -
RXN-9516:3-oxoacyl-[acyl-carrier protein] synthase | H+ + MALONYL_ACP + Butanoyl_ACPs => ACP + CARBON-DIOXIDE + 3 oxo hexanoyl ACPs | light_Plastid | - | - | -
RXN-9518:3-oxoacyl-[acyl-carrier protein] reductase | H+ + NADPH + 3 oxo hexanoyl ACPs => R 3 hydroxyhexanoyl ACPs + NADP | light_Plastid | - | - | -
RXN-9648:3-oxoacyl-[acyl-carrier protein] synthase | H+ + MALONYL-COA + Butanoyl_ACPs => CARBON-DIOXIDE + 3 oxo hexanoyl ACPs + CO-A | light_Plastid | - | - | -
RXN-9657:Enoyl-[acyl-carrier protein] reductase (NADH) | H+ + NADH + Crotonyl_ACPs => NAD + Butanoyl_ACPs | dark_Plastid | - | - | -
RXN-9516:3-oxoacyl-[acyl-carrier protein] synthase | H+ + MALONYL_ACP + Butanoyl_ACPs => ACP + CARBON-DIOXIDE + 3 oxo hexanoyl ACPs | dark_Plastid | - | - | -
RXN-9518:3-oxoacyl-[acyl-carrier protein] reductase | H+ + NADPH + 3 oxo hexanoyl ACPs => R 3 hydroxyhexanoyl ACPs + NADP | dark_Plastid | - | - | -
RXN-9648:3-oxoacyl-[acyl-carrier protein] synthase | H+ + MALONYL-COA + Butanoyl_ACPs => CARBON-DIOXIDE + 3 oxo hexanoyl ACPs + CO-A | dark_Plastid | - | - | -
THR_pc | L-Threonine [dark_Plastid] <=> L-Threonine [dark_Cytoplasm] | several | - | - | -
THR PROTON vc | L-Threonine [dark_Cytoplasm] + H+ [dark_Vacuole] => H+ [dark_Cytoplasm] + L-Threonine [dark_Vacuole] | several | - | - | -
THR PROTON rev vc | L-Threonine [dark_Vacuole] + H+ [dark_Vacuole] => H+ [dark_Cytoplasm] + L-Threonine [dark_Cytoplasm] | several | - | - | -
THR_pc | L-Threonine [light_Plastid] <=> L-Threonine [light_Cytoplasm] | several | - | - | -
THR PROTON vc | L-Threonine [light_Cytoplasm] + H+ [light_Vacuole] => H+ [light_Cytoplasm] + L-Threonine [light_Vacuole] | several | - | - | -
THR PROTON rev vc | L-Threonine [light_Vacuole] + H+ [light_Vacuole] => H+ [light_Cytoplasm] + L-Threonine [light_Cytoplasm] | several | - | - | -
THR_v_dielTransfer | L-Threonine [light_Vacuole] => L-Threonine [dark_Vacuole] | several | - | - | -
NADH-DEHYDROG-A-RXN:NADH dehydrogenase (ubiquinone) | 5 H+ [light_Mitochondrion] + UBIQUINONE [light_Mitochondrion innermembrane interacting with inter membrane space] + NADH [light_Mitochondrion] => 4 H+ [light_Cytoplasm] + UBIQUINOL [light_Mitochondrion innermembrane interacting with inter membrane space] + NAD [light_Mitochondrion] | several | - | - | -
NADH-DEHYDROG-A-RXN:NADH dehydrogenase (ubiquinone) | 5 H+ [dark_Mitochondrion] + UBIQUINONE [dark_Mitochondrion innermembrane interacting with inter membrane space] + NADH [dark_Mitochondrion] => 4 H+ [dark_Cytoplasm] + UBIQUINOL [dark_Mitochondrion innermembrane interacting with inter membrane space] + NAD [dark_Mitochondrion] | several | - | - | -
H_xc | H+ [light_Peroxisome] <=> H+ [light_Cytoplasm] | several | - | - | -
H_xc | H+ [dark_Peroxisome] <=> H+ [dark_Cytoplasm] | several | - | - | -
HIS_v_dielTransfer | L-Histidine [light_Vacuole] => L-Histidine [dark_Vacuole] | several | - | - | -
AMMONIUM_v_dielTransfer | NH3 [light_Vacuole] => NH3 [dark_Vacuole] | several | - | - | -
STARCH_p_dielTransfer | STARCH [light_Plastid] <=> STARCH [dark_Plastid] | several | - | - | -
MALTODEXGLUCOSID-RXN:NIL | STARCH + H2O => beta-D-Glucose | dark_Plastid | 3.2.1.20 | COBRAProtein249 or COBRAProtein248 or COBRAProtein250 or COBRAProtein251 or COBRAProtein246 or COBRAProtein247 or COBRAProtein298 or COBRAProtein243 or COBRAProtein245 or COBRAProtein244 | -
Starch_biomass | STARCH [dark_Plastid] => Starch [dark_Biomass] | several | - | - | -
L ALPHA ALANINE PROTON vc | H+ [dark_Vacuole] + L-ALPHA-ALANINE [dark_Cytoplasm] => H+ [dark_Cytoplasm] + L-ALPHA-ALANINE [dark_Vacuole] | several | - | - | -
L ALPHA ALANINE PROTON rev vc | L-ALPHA-ALANINE [dark_Vacuole] + H+ [dark_Vacuole] => H+ [dark_Cytoplasm] + L-ALPHA-ALANINE [dark_Cytoplasm] | several | - | - | -
sALA_biomass | L-ALPHA-ALANINE [dark_Cytoplasm] => sALA [dark_Biomass] | several | - | - | -
L ALPHA ALANINE PROTON vc | H+ [light_Vacuole] + L-ALPHA-ALANINE [light_Cytoplasm] => H+ [light_Cytoplasm] + L-ALPHA-ALANINE [light_Vacuole] | several | - | - | -
L ALPHA ALANINE PROTON rev vc | L-ALPHA-ALANINE [light_Vacuole] + H+ [light_Vacuole] => H+ [light_Cytoplasm] + L-ALPHA-ALANINE [light_Cytoplasm] | several | - | - | -
sALA_biomass | L-ALPHA-ALANINE [light_Cytoplasm] => sALA [light_Biomass] | several | - | - | -
L_ALPHA_ALANINE_v_dielTransfer | L-ALPHA-ALANINE [light_Vacuole] => L-ALPHA-ALANINE [dark_Vacuole] | several | - | - | -
Plastoquinol Oxidase p | OXYGEN-MOLECULE + 2 PLASTOQUINOL_1 => 2 H2O + 2 PLASTOQUINONE | dark_Plastid | - | - | -
NADPH Dehydrogenase p | 6 H+ [dark_Plastid] + PLASTOQUINONE [dark_Plastid] + 2 Reduced_ferredoxins [dark_Plastid] => 4 H+ [dark_Thylakoid] + PLASTOQUINOL_1 [dark_Plastid] + 2 Oxidized_ferredoxins [dark_Plastid] | several | - | - | -
PLASTOQUINOL--PLASTOCYANIN-REDUCTASE-RXN:Plastoquinol--plastocyanin reductase | 2 Oxidized_Plastocyanins [dark_Plastid] + 2 H+ [dark_Plastid] + PLASTOQUINOL_1 [dark_Plastid] => 2 Plastocyanin_Reduced [dark_Plastid] + 4 H+ [dark_Thylakoid] + PLASTOQUINONE [dark_Plastid] | several | 1.10.99.1 | COBRAProtein715 or COBRAProtein712 or COBRAProtein716 or COBRAProtein718 or COBRAProtein711 or COBRAProtein714 or COBRAProtein710 or COBRAProtein713 or COBRAProtein717 | -
Ferredoxin Plastoquinone Reductase p | 2 H+ + PLASTOQUINONE + 2 Reduced_ferredoxins => PLASTOQUINOL_1 + 2 Oxidized_ferredoxins | dark_Plastid | - | - | -
Plastoquinol Oxidase p | OXYGEN-MOLECULE + 2 PLASTOQUINOL_1 => 2 H2O + 2 PLASTOQUINONE | light_Plastid | - | - | -
NADPH Dehydrogenase p | 6 H+ [light_Plastid] + PLASTOQUINONE [light_Plastid] + 2 Reduced_ferredoxins [light_Plastid] => 4 H+ [light_Thylakoid] + PLASTOQUINOL_1 [light_Plastid] + 2 Oxidized_ferredoxins [light_Plastid] | several | - | - | -
PLASTOQUINOL--PLASTOCYANIN-REDUCTASE-RXN:Plastoquinol--plastocyanin reductase | 2 Oxidized_Plastocyanins [light_Plastid] + 2 H+ [light_Plastid] + PLASTOQUINOL_1 [light_Plastid] => 2 Plastocyanin_Reduced [light_Plastid] + 4 H+ [light_Thylakoid] + PLASTOQUINONE [light_Plastid] | several | 1.10.99.1 | COBRAProtein715 or COBRAProtein712 or COBRAProtein716 or COBRAProtein718 or COBRAProtein711 or COBRAProtein714 or COBRAProtein710 or COBRAProtein713 or COBRAProtein717 | -
Ferredoxin Plastoquinone Reductase p | 2 H+ + PLASTOQUINONE + 2 Reduced_ferredoxins => PLASTOQUINOL_1 + 2 Oxidized_ferredoxins | light_Plastid | - | - | -
ASN PROTON rev vc | L-Asparagine [light_Vacuole] + H+ [light_Vacuole] => H+ [light_Cytoplasm] + L-Asparagine [light_Cytoplasm] | several | - | - | -
ASN PROTON vc | L-Asparagine [light_Cytoplasm] + H+ [light_Vacuole] => H+ [light_Cytoplasm] + L-Asparagine [light_Vacuole] | several | - | - | -
ASN_v_dielTransfer | L-Asparagine [light_Vacuole] => L-Asparagine [dark_Vacuole] | several | - | - | -
ASN PROTON rev vc | L-Asparagine [dark_Vacuole] + H+ [dark_Vacuole] => H+ [dark_Cytoplasm] + L-Asparagine [dark_Cytoplasm] | several | - | - | -
ASN PROTON vc | L-Asparagine [dark_Cytoplasm] + H+ [dark_Vacuole] => H+ [dark_Cytoplasm] + L-Asparagine [dark_Vacuole] | several | - | - | -
FRU_vc | FRU [dark_Vacuole] => FRU [dark_Cytoplasm] | several | - | - | -
FRU PROTON rev vc | H+ [dark_Vacuole] + FRU [dark_Cytoplasm] => H+ [dark_Cytoplasm] + FRU [dark_Vacuole] | several | - | - | -
FRU_vc | FRU [light_Vacuole] => FRU [light_Cytoplasm] | several | - | - | -
FRU PROTON rev vc | H+ [light_Vacuole] + FRU [light_Cytoplasm] => H+ [light_Cytoplasm] + FRU [light_Vacuole] | several | - | - | -
CYS PROTON vc | L-Cysteine [dark_Cytoplasm] + H+ [dark_Vacuole] => L-Cysteine [dark_Vacuole] + H+ [dark_Cytoplasm] | several | - | - | -
CYS PROTON rev vc | L-Cysteine [dark_Vacuole] + H+ [dark_Vacuole] => H+ [dark_Cytoplasm] + L-Cysteine [dark_Cytoplasm] | several | - | - | -
CYS PROTON vc | L-Cysteine [light_Cytoplasm] + H+ [light_Vacuole] => L-Cysteine [light_Vacuole] + H+ [light_Cytoplasm] | several | - | - | -
CYS PROTON rev vc | L-Cysteine [light_Vacuole] + H+ [light_Vacuole] => H+ [light_Cytoplasm] + L-Cysteine [light_Cytoplasm] | several | - | - | -
CYS_v_dielTransfer | L-Cysteine [light_Vacuole] => L-Cysteine [dark_Vacuole] | several | - | - | -